Path2Models BMID000000142429: Cyanoamino acid metabolism
Organism: Helicobacter pylori (strain v225d)
6 reactions and 4 genes.
The model assigns no subsystems; reactions are grouped by the KEGG pathway of their KEGG reaction, so a group may be only a fragment of its pathway. Arrows are two-way because the pipeline did not curate directions.

1. 5,10-Methylenetetrahydrofolate:glycine hydroxymethyltransferase (MNXR2619_i), EC 2.1.2.1
   (6R)-5,10-methylenetetrahydrofolate + H2O + glycine <-> L-serine + (6S)-5,6,7,8-tetrahydrofolate  (intracellular)
   Genes: HPV225_0199

2. (5-Glutamyl)-peptide:amino-acid 5-glutamyltransferase (MNXR41383_i), EC 2.3.2.2
   H2O + gamma-Glutamyl-beta-cyanoalanine <-> H(+) + 3-cyano-L-alaninate + L-glutamate  (intracellular)
   Genes: HPV225_1138

3. gamma-Glutamyl-beta-aminopropiononitrile amidohydrolase (MNXR59575_i), EC 2.3.2.2
   H2O + gamma-glutamyl-beta-aminopropiononitrile <-> β-aminopropionitrile + L-glutamate  (intracellular)
   Genes: HPV225_1138

4. Formamide amidohydrolase (MNXR2273_i), EC 3.5.1.49
   formamide + H2O <-> NH4(+) + formate  (intracellular)
   Genes: HPV225_1272

5. L-Asparagine amidohydrolase (MNXR842_i), EC 3.5.1.1, 3.5.1.38, 3.5.5.4
   NH4(+) + L-aspartate(1-) <-> L-asparagine zwitterion + H2O  (intracellular)
   Genes: HPV225_0732

6. L-aspartate:ammonia ligase (AMP-forming) (MNXR844_i), EC 6.3.1.1, 6.3.5.4
   H(+) + diphosphate(3-) + AMP + L-asparagine zwitterion <-> NH4(+) + ATP + L-aspartate(1-)  (intracellular)
   Genes: HPV225_0732

Genes: HPV225_0732, HPV225_0199, HPV225_1138, HPV225_1272